# Carbon metabolism - Defluviicoccus sp. SSA4
KEGG pathway dex01200
Organism: Defluviicoccus sp. SSA4 (Prokaryotes > Bacteria > Alphaproteobacteria > Defluviicoccus)
Derived from the reference map by orthology, which does not show that the pathway is active here.
Class: Pathway map

Carbon metabolism is the most basic aspect of life. This map presents an overall view of central carbon metabolism, where the number of carbons is shown for each compound denoted by a circle, excluding a cofactor (CoA, CoM, THF, or THMPT) that is replaced by an asterisk. The map contains carbon utilization pathways of glycolysis (map00010), pentose phosphate pathway (map00030), and citrate cycle (map00020), and six known carbon fixation pathways (map00710 and map00720) as well as some pathways of methane metabolism (map00680). The six carbon fixation pathways are: (1) reductive pentose phosphate cycle (Calvin cycle) in plants and cyanobacteria that perform oxygenic photosynthesis, (2) reductive citrate cycle in photosynthetic green sulfur bacteria and some chemolithoautotrophs, (3) 3-hydroxypropionate bi-cycle in photosynthetic green nonsulfur bacteria, two variants of 4-hydroxybutyrate pathways in Crenarchaeota called (4) hydroxypropionate-hydroxybutyrate cycle and (5) dicarboxylate-hydroxybutyrate cycle, and (6) reductive acetyl-CoA pathway in methanogenic bacteria.

[Glycolysis (Embden-Meyerhof pathway), glucose => pyruvate (module M00001, complete in this genome)]
1. alpha-D-Glucose => alpha-D-Glucose 6-phosphate. ATP + alpha-D-Glucose <=> ADP + alpha-D-Glucose 6-phosphate (R01786, EC 2.7.1.2). Catalysed by glucokinase: glk (HWD60_15735).
2. alpha-D-Glucose 6-phosphate <=> D-Fructose 6-phosphate (R13199, EC 5.3.1.9). Catalysed by glucose-6-phosphate isomerase: pgi (HWD60_17605).
3. D-Fructose 6-phosphate => D-Fructose 1,6-bisphosphate. ATP + D-Fructose 6-phosphate <=> ADP + D-Fructose 1,6-bisphosphate (R00756, EC 2.7.1.11). Catalysed by ATP-dependent phosphofructokinase / diphosphate-dependent phosphofructokinase: HWD60_08430, HWD60_13045.
4. D-Fructose 1,6-bisphosphate <=> Glycerone phosphate + D-Glyceraldehyde 3-phosphate (R01068, EC 4.1.2.13). Catalysed by fructose-bisphosphate aldolase, class II: fbaA (HWD60_20085); fructose-bisphosphate aldolase, class I: HWD60_11765.
5. Glycerone phosphate <=> D-Glyceraldehyde 3-phosphate. D-Glyceraldehyde 3-phosphate <=> Glycerone phosphate (R01015, EC 5.3.1.1). Catalysed by triosephosphate isomerase (TIM): HWD60_09375.
6. D-Glyceraldehyde 3-phosphate <=> 3-Phospho-D-glyceroyl phosphate. D-Glyceraldehyde 3-phosphate + Orthophosphate + NAD+ <=> 3-Phospho-D-glyceroyl phosphate + NADH + H+ (R01061, EC 1.2.1.12). Catalysed by glyceraldehyde 3-phosphate dehydrogenase (phosphorylating): gap (HWD60_11755).
7. 3-Phospho-D-glyceroyl phosphate <=> 3-Phospho-D-glycerate. ATP + 3-Phospho-D-glycerate <=> ADP + 3-Phospho-D-glyceroyl phosphate (R01512, EC 2.7.2.3). Catalysed by phosphoglycerate kinase: HWD60_07130.
8. 3-Phospho-D-glycerate <=> 2-Phospho-D-glycerate. 2-Phospho-D-glycerate <=> 3-Phospho-D-glycerate (R01518, EC 5.4.2.11). Catalysed by 2,3-bisphosphoglycerate-dependent phosphoglycerate mutase: gpmA (HWD60_09210).
9. 2-Phospho-D-glycerate <=> Phosphoenolpyruvate. 2-Phospho-D-glycerate <=> Phosphoenolpyruvate + H2O (R00658, EC 4.2.1.11). Catalysed by enolase 1/2/3: eno (HWD60_06350), eno (HWD60_08160).
10. Phosphoenolpyruvate => Pyruvate. ATP + Pyruvate <=> ADP + Phosphoenolpyruvate (R00200, EC 2.7.1.40). Catalysed by pyruvate kinase: HWD60_05455, pyk (HWD60_10575), pyk (HWD60_16060).

[Citrate cycle (TCA cycle, Krebs cycle) (module M00009, complete in this genome)]
1. Acetyl-CoA + Oxaloacetate <=> Citrate. Citrate + CoA <=> Acetyl-CoA + H2O + Oxaloacetate (R00351, EC 2.3.3.1). Catalysed by citrate synthase: gltA (HWD60_08665).
2. Citrate => Isocitrate. Citrate <=> cis-Aconitate + H2O (R01325, EC 4.2.1.3). Catalysed by aconitate hydratase A / 2-methylisocitrate dehydratase: acnA (HWD60_11570). Then: Isocitrate <=> cis-Aconitate + H2O (R01900, EC 4.2.1.3). Catalysed by aconitate hydratase A / 2-methylisocitrate dehydratase: acnA. Alternatively: Citrate <=> Isocitrate (R01324, EC 4.2.1.3). Catalysed by aconitate hydratase A / 2-methylisocitrate dehydratase: acnA.
3. Isocitrate => 2-Oxoglutarate. Isocitrate + NADP+ <=> Oxalosuccinate + NADPH + H+ (R01899, EC 1.1.1.42). Catalysed by isocitrate dehydrogenase: HWD60_10100. Then: Oxalosuccinate <=> 2-Oxoglutarate + CO2 (R00268, EC 1.1.1.42). Catalysed by isocitrate dehydrogenase: HWD60_10100. Alternatively: Isocitrate + NADP+ <=> 2-Oxoglutarate + CO2 + NADPH + H+ (R00267, EC 1.1.1.42). Catalysed by isocitrate dehydrogenase: HWD60_10100.
4. 2-Oxoglutarate + Enzyme N6-(lipoyl)lysine => [Dihydrolipoyllysine-residue succinyltransferase] S-succinyldihydrolipoyllysine. 2-Oxoglutarate + Thiamin diphosphate <=> 3-Carboxy-1-hydroxypropyl-ThPP + CO2 (R00621, EC 1.2.4.2). Catalysed by 2-oxoglutarate dehydrogenase E1 component: HWD60_13450. Then: 3-Carboxy-1-hydroxypropyl-ThPP + Enzyme N6-(lipoyl)lysine <=> [Dihydrolipoyllysine-residue succinyltransferase] S-succinyldihydrolipoyllysine + Thiamin diphosphate (R03316, EC 1.2.4.2). Catalysed by 2-oxoglutarate dehydrogenase E1 component: HWD60_13450. Alternatively: 2-Oxoglutarate + Enzyme N6-(lipoyl)lysine <=> [Dihydrolipoyllysine-residue succinyltransferase] S-succinyldihydrolipoyllysine + CO2 (R01700, EC 1.2.4.2). Catalysed by 2-oxoglutarate dehydrogenase E1 component: HWD60_13450.
5. [Dihydrolipoyllysine-residue succinyltransferase] S-succinyldihydrolipoyllysine => Succinyl-CoA + Enzyme N6-(dihydrolipoyl)lysine. Reaction R02570. No gene is listed for this step.
6. Enzyme N6-(dihydrolipoyl)lysine => Enzyme N6-(lipoyl)lysine. Enzyme N6-(dihydrolipoyl)lysine + NAD+ <=> Enzyme N6-(lipoyl)lysine + NADH + H+ (R07618, EC 1.8.1.4). Catalysed by dihydrolipoyl dehydrogenase: HWD60_07445, lpdA (HWD60_08190).
Alternative to steps 4-5: 2-Oxoglutarate <=> Succinyl-CoA. 2 Reduced ferredoxin + Succinyl-CoA + CO2 + 2 H+ <=> 2 Oxidized ferredoxin + 2-Oxoglutarate + CoA (R01197, EC 1.2.7.11, 1.2.7.3). Catalysed by 2-oxoglutarate/2-oxoacid ferredoxin oxidoreductase subunit alpha: HWD60_05465, HWD60_18425; 2-oxoglutarate/2-oxoacid ferredoxin oxidoreductase subunit beta: HWD60_05470, HWD60_18420.
7. Succinyl-CoA <=> Succinate. ATP + Succinate + CoA <=> ADP + Orthophosphate + Succinyl-CoA (R00405, EC 6.2.1.5). Catalysed by succinyl-CoA synthetase alpha subunit: sucD (HWD60_13445); succinyl-CoA synthetase beta subunit: sucC (HWD60_13440).
8. Succinate <=> Fumarate. Quinone + Succinate <=> Hydroquinone + Fumarate (R02164, EC 1.3.5.1). Catalysed by succinate dehydrogenase flavoprotein subunit: HWD60_18985; succinate dehydrogenase iron-sulfur subunit: HWD60_18990; succinate dehydrogenase cytochrome b subunit: sdhC (HWD60_18975); succinate dehydrogenase membrane anchor subunit: sdhD (HWD60_18980); succinate dehydrogenase subunit C: HWD60_12620; succinate dehydrogenase subunit D: HWD60_12625.
9. Fumarate <=> (S)-Malate. (S)-Malate <=> Fumarate + H2O (R01082, EC 4.2.1.2). Catalysed by fumarate hydratase, class I: HWD60_18030; fumarate hydratase, class II: fumC (HWD60_18000).
10. (S)-Malate <=> Oxaloacetate. (S)-Malate + NAD+ <=> Oxaloacetate + NADH + H+ (R00342, EC 1.1.1.37). Catalysed by malate dehydrogenase: mdh (HWD60_13435).

[Pyruvate oxidation, pyruvate => acetyl-CoA (module M00307, complete in this genome)]
1. Pyruvate + Thiamin diphosphate => 2-(alpha-Hydroxyethyl)thiamine diphosphate. Pyruvate + Thiamin diphosphate <=> 2-(alpha-Hydroxyethyl)thiamine diphosphate + CO2 (R00014, EC 1.2.4.1). Catalysed by pyruvate dehydrogenase E1 component subunit alpha: pdhA (HWD60_08175).
2. 2-(alpha-Hydroxyethyl)thiamine diphosphate + Enzyme N6-(lipoyl)lysine <=> [Dihydrolipoyllysine-residue acetyltransferase] S-acetyldihydrolipoyllysine + Thiamin diphosphate (R03270, EC 1.2.4.1). Catalysed by pyruvate dehydrogenase E1 component subunit alpha: pdhA.
3. [Dihydrolipoyllysine-residue acetyltransferase] S-acetyldihydrolipoyllysine => Acetyl-CoA + Enzyme N6-(dihydrolipoyl)lysine. Reaction R02569. No gene is listed for this step.
Alternative to steps 1-3: Pyruvate => Acetyl-CoA. Pyruvate + CoA + NAD+ <=> Acetyl-CoA + CO2 + NADH + H+ (R00209, EC 1.2.1.104). Catalysed by pyruvate dehydrogenase E1 component subunit alpha: pdhA; dihydrolipoyl dehydrogenase: HWD60_07445, lpdA. Alternatively: 2 Reduced ferredoxin + Acetyl-CoA + CO2 + 2 H+ <=> 2 Oxidized ferredoxin + Pyruvate + CoA (R01196, EC 1.2.7.1, 1.2.7.11). Catalysed by 2-oxoglutarate/2-oxoacid ferredoxin oxidoreductase subunit alpha: HWD60_05465, HWD60_18425; 2-oxoglutarate/2-oxoacid ferredoxin oxidoreductase subunit beta: HWD60_05470, HWD60_18420; pyruvate-ferredoxin/flavodoxin oxidoreductase: nifJ (HWD60_06705). Alternatively: Pyruvate + CoA + Oxidized flavodoxin <=> Acetyl-CoA + CO2 + Reduced flavodoxin (R10866, EC 1.2.8.1). Catalysed by pyruvate-ferredoxin/flavodoxin oxidoreductase: nifJ.
4. Enzyme N6-(dihydrolipoyl)lysine => Enzyme N6-(lipoyl)lysine. Reaction R07618 (HWD60_07445, lpdA), as in step 6 of module M00009.

[Cysteine biosynthesis, serine => cysteine (module M00021, complete in this genome)]
1. L-Serine => O-Acetyl-L-serine. L-Serine + Acetyl-CoA <=> O-Acetyl-L-serine + CoA (R00586, EC 2.3.1.30). Catalysed by serine O-acetyltransferase: cysE (HWD60_09400).
2. O-Acetyl-L-serine + Hydrogen sulfide => L-Cysteine. O-Acetyl-L-serine + Hydrogen sulfide <=> L-Cysteine + Acetate (R00897, EC 2.5.1.47). Catalysed by cysteine synthase: HWD60_05995, cysK (HWD60_13855), HWD60_15085.

[CAM (Crassulacean acid metabolism), light (module M00169, complete in this genome)]
1. (S)-Malate <=> Pyruvate + CO2. (S)-Malate + NADP+ <=> Pyruvate + CO2 + NADPH + H+ (R00216, EC 1.1.1.40). Catalysed by malate dehydrogenase (oxaloacetate-decarboxylating)(NADP+): HWD60_16055, HWD60_18805.
2. Pyruvate => Phosphoenolpyruvate. ATP + Pyruvate + Orthophosphate <=> AMP + Phosphoenolpyruvate + Diphosphate (R00206, EC 2.7.9.1). Catalysed by pyruvate, orthophosphate dikinase: HWD60_11510.

[Ethylmalonyl pathway (module M00373, partly present)]
1. Acetyl-CoA <=> Acetoacetyl-CoA. 2 Acetyl-CoA <=> CoA + Acetoacetyl-CoA (R00238, EC 2.3.1.9). Catalysed by acetyl-CoA C-acetyltransferase: HWD60_06795, HWD60_10060.
2. Acetoacetyl-CoA <=> (R)-3-Hydroxybutanoyl-CoA. (R)-3-Hydroxybutanoyl-CoA + NADP+ <=> Acetoacetyl-CoA + NADPH + H+ (R01977, EC 1.1.1.36). Catalysed by acetoacetyl-CoA reductase: phbB (HWD60_13130).
3. (R)-3-Hydroxybutanoyl-CoA <=> Crotonoyl-CoA. (R)-3-Hydroxybutanoyl-CoA <=> Crotonoyl-CoA + H2O (R03027, EC 4.2.1.55). Catalysed by 3-hydroxybutyryl-CoA dehydratase: HWD60_18335.
4. Crotonoyl-CoA => (2S)-Ethylmalonyl-CoA. (2S)-Ethylmalonyl-CoA + NADP+ <=> Crotonoyl-CoA + CO2 + NADPH + H+ (R09291, EC 1.3.1.85). Catalysed by crotonyl-CoA carboxylase/reductase: ccrA (HWD60_01570).
5. (2S)-Ethylmalonyl-CoA <=> (2R)-Ethylmalonyl-CoA (R09979, EC 5.1.99.1). Catalysed by methylmalonyl-CoA/ethylmalonyl-CoA epimerase: mce (HWD60_09655).
6. (2R)-Ethylmalonyl-CoA <=> (2S)-Methylsuccinyl-CoA (R09292, EC 5.4.99.63). Catalysed by ethylmalonyl-CoA mutase: HWD60_01565.
7. (2S)-Methylsuccinyl-CoA => 2-Methylfumaryl-CoA. (2S)-Methylsuccinyl-CoA + Electron-transferring flavoprotein <=> 2-Methylfumaryl-CoA + Reduced electron-transferring flavoprotein (R09293, EC 1.3.8.12). Catalysed by (2S)-methylsuccinyl-CoA dehydrogenase: HWD60_01575.
8. 2-Methylfumaryl-CoA <=> L-erythro-3-Methylmalyl-CoA. L-erythro-3-Methylmalyl-CoA <=> 2-Methylfumaryl-CoA + H2O (R05076, EC 4.2.1.148). Catalysed by 2-methylfumaryl-CoA hydratase: HWD60_03945.
9. L-erythro-3-Methylmalyl-CoA <=> Propanoyl-CoA + Glyoxylate. Propanoyl-CoA + Glyoxylate <=> L-erythro-3-Methylmalyl-CoA (R00934, EC 4.1.3.24). Catalysed by malyl-CoA/(S)-citramalyl-CoA lyase: HWD60_03940.
10. Glyoxylate <=> L-Malyl-CoA. L-Malyl-CoA <=> Acetyl-CoA + Glyoxylate (R00473, EC 4.1.3.24). Catalysed by malyl-CoA/(S)-citramalyl-CoA lyase: HWD60_03940.
11. L-Malyl-CoA => (S)-Malate. Reaction R10612. No gene is listed for this step.
12. From the product of step 9: Propanoyl-CoA => (S)-Methylmalonyl-CoA. ATP + Propanoyl-CoA + HCO3- <=> ADP + Orthophosphate + (S)-Methylmalonyl-CoA (R01859, EC 6.4.1.3). Catalysed by propionyl-CoA carboxylase beta subunit: HWD60_07275.
13. (S)-Methylmalonyl-CoA => (R)-Methylmalonyl-CoA. (R)-Methylmalonyl-CoA <=> (S)-Methylmalonyl-CoA (R02765, EC 5.1.99.1). Catalysed by methylmalonyl-CoA/ethylmalonyl-CoA epimerase: mce.
14. (R)-Methylmalonyl-CoA <=> Succinyl-CoA (R00833, EC 5.4.99.2). Catalysed by methylmalonyl-CoA mutase: HWD60_18535, scpA (HWD60_18540).

[3-Hydroxypropionate bi-cycle (module M00376, partly present)]
1. Acetyl-CoA => Malonyl-CoA. ATP + Acetyl-CoA + HCO3- <=> ADP + Orthophosphate + Malonyl-CoA (R00742, EC 6.4.1.2). Catalysed by acetyl-CoA carboxylase carboxyl transferase subunit alpha: HWD60_03985; acetyl-CoA carboxylase carboxyl transferase subunit beta: HWD60_06135; acetyl-CoA carboxylase biotin carboxyl carrier protein: HWD60_06435.
2. Malonyl-CoA => 3-Oxopropanoate. Reaction R00740. No gene is listed for this step.
3. 3-Oxopropanoate => 3-Hydroxypropanoate. Reaction R09289. No gene is listed for this step.
4. 3-Hydroxypropanoate => 3-Hydroxypropionyl-CoA. Reaction R09286. No gene is listed for this step.
5. 3-Hydroxypropionyl-CoA => Propenoyl-CoA. Reaction R03045. No gene is listed for this step.
6. Propenoyl-CoA => Propanoyl-CoA. Reaction R00919. No gene is listed for this step.
7. Propanoyl-CoA => (S)-Methylmalonyl-CoA. Reaction R01859 (HWD60_07275), as in step 12 of module M00373.
8. (S)-Methylmalonyl-CoA => (R)-Methylmalonyl-CoA. Reaction R02765 (mce), as in step 13 of module M00373.
9. (R)-Methylmalonyl-CoA => Succinyl-CoA. Reaction R00833 (HWD60_18535, scpA), as in step 14 of module M00373.
10. Succinyl-CoA <=> Succinate. Reaction R00406. No gene is listed for this step.
11. Succinate <=> Fumarate. Reaction R02164 (HWD60_18985, HWD60_18990, sdhC, sdhD, HWD60_12620, HWD60_12625), as in step 8 of module M00009.
12. Fumarate <=> (S)-Malate. Reaction R01082 (HWD60_18030, fumC), as in step 9 of module M00009.
13. (S)-Malate <=> L-Malyl-CoA. Reaction R00406. No gene is listed for this step.
14. L-Malyl-CoA <=> Acetyl-CoA + Glyoxylate. Reaction R00473 (HWD60_03940), as in step 10 of module M00373.
15. From the product of step 6: Propanoyl-CoA <=> L-erythro-3-Methylmalyl-CoA. Reaction R00934 (HWD60_03940), as in step 9 of module M00373.
16. L-erythro-3-Methylmalyl-CoA <=> 2-Methylfumaryl-CoA. Reaction R05076 (HWD60_03945), as in step 8 of module M00373.
17. 2-Methylfumaryl-CoA => 3-Methylfumaryl-CoA. Reaction R09283. No gene is listed for this step.
18. 3-Methylfumaryl-CoA => (3S)-Citramalyl-CoA. 3-Methylfumaryl-CoA + H2O <=> (3S)-Citramalyl-CoA (R09282, EC 4.2.1.153). Catalysed by 3-methylfumaryl-CoA hydratase: HWD60_12840.
19. (3S)-Citramalyl-CoA <=> Acetyl-CoA + Pyruvate (R00237, EC 4.1.3.25). Catalysed by malyl-CoA/(S)-citramalyl-CoA lyase: HWD60_03940.

[Reductive pentose phosphate cycle (Calvin cycle) (module M00165, partly present)]
1. CO2 + D-Ribulose 1,5-bisphosphate => 3-Phospho-D-glycerate. Reaction R00024. No gene is listed for this step.
2. 3-Phospho-D-glycerate <=> 3-Phospho-D-glyceroyl phosphate. Reaction R01512 (HWD60_07130), as in step 7 of module M00001.
3. 3-Phospho-D-glyceroyl phosphate <=> D-Glyceraldehyde 3-phosphate. Reaction R01061 (gap), as in step 6 of module M00001.
4. D-Glyceraldehyde 3-phosphate <=> Glycerone phosphate. Reaction R01015 (HWD60_09375), as in step 5 of module M00001.
5. D-Glyceraldehyde 3-phosphate + Glycerone phosphate <=> D-Fructose 1,6-bisphosphate. Reaction R01068 (fbaA, HWD60_11765), as in step 4 of module M00001.
6. D-Fructose 1,6-bisphosphate => D-Fructose 6-phosphate. D-Fructose 1,6-bisphosphate + H2O <=> D-Fructose 6-phosphate + Orthophosphate (R00762, EC 3.1.3.11). Catalysed by fructose-1,6-bisphosphatase I: HWD60_15645.
7. D-Fructose 6-phosphate + D-Glyceraldehyde 3-phosphate <=> D-Erythrose 4-phosphate + D-Xylulose 5-phosphate (R01067, EC 2.2.1.1). Catalysed by transketolase: tkt (HWD60_15495).
8. D-Erythrose 4-phosphate + Glycerone phosphate => Sedoheptulose 1,7-bisphosphate. Sedoheptulose 1,7-bisphosphate <=> Glycerone phosphate + D-Erythrose 4-phosphate (R01829, EC 4.1.2.13). Catalysed by fructose-bisphosphate aldolase, class II: fbaA; fructose-bisphosphate aldolase, class I: HWD60_11765.
9. From the product of step 7: D-Erythrose 4-phosphate + D-Fructose 6-phosphate <=> Sedoheptulose 7-phosphate + D-Glyceraldehyde 3-phosphate. Reaction R08575. No gene is listed for this step.
10. From the product of step 8: Sedoheptulose 1,7-bisphosphate => Sedoheptulose 7-phosphate. Reaction R01845. No gene is listed for this step.
11. Sedoheptulose 7-phosphate + D-Glyceraldehyde 3-phosphate <=> D-Ribose 5-phosphate + D-Xylulose 5-phosphate (R01641, EC 2.2.1.1). Catalysed by transketolase: tkt.
12. D-Ribose 5-phosphate <=> D-Ribulose 5-phosphate. Reaction R01056. No gene is listed for this step.
13. From the product of step 11: D-Xylulose 5-phosphate <=> D-Ribulose 5-phosphate. D-Ribulose 5-phosphate <=> D-Xylulose 5-phosphate (R01529, EC 5.1.3.1). Catalysed by ribulose-phosphate 3-epimerase: HWD60_09630.
14. D-Ribulose 5-phosphate => D-Ribulose 1,5-bisphosphate. ATP + D-Ribulose 5-phosphate <=> ADP + D-Ribulose 1,5-bisphosphate (R01523, EC 2.7.1.19). Catalysed by phosphoribulokinase: HWD60_15500.

[Glycine cleavage system (module M00621, partly present)]
1. Glycine + Lipoylprotein <=> [Protein]-S8-aminomethyldihydrolipoyllysine + CO2 (R03425, EC 1.4.4.2). Catalysed by glycine cleavage system P protein (glycine dehydrogenase) subunit 2: gcvPB (HWD60_17075).
2. [Protein]-S8-aminomethyldihydrolipoyllysine + Tetrahydrofolate <=> Dihydrolipoylprotein + 5,10-Methylenetetrahydrofolate + Ammonia (R04125, EC 2.1.2.10). Catalysed by glycine cleavage system T protein (aminomethyltransferase): gcvT (HWD60_17060).
3. Dihydrolipoylprotein => Lipoylprotein. Dihydrolipoylprotein + NAD+ <=> Lipoylprotein + NADH + H+ (R03815, EC 1.8.1.4). Catalysed by dihydrolipoyl dehydrogenase: HWD60_07445, lpdA.
4. From the substrate of step 2: Glycine + Tetrahydrofolate => Ammonia + 5,10-Methylenetetrahydrofolate. Glycine + Tetrahydrofolate + NAD+ <=> 5,10-Methylenetetrahydrofolate + Ammonia + CO2 + NADH + H+ (R01221, EC 1.4.1.27). Catalysed by glycine cleavage system P protein (glycine dehydrogenase) subunit 2: gcvPB; dihydrolipoyl dehydrogenase: HWD60_07445, lpdA; glycine cleavage system T protein (aminomethyltransferase): gcvT.

[Serine biosynthesis, glycerate-3P => serine (module M00020, partly present)]
1. 3-Phospho-D-glycerate => 3-Phosphonooxypyruvate. 3-Phospho-D-glycerate + NAD+ <=> 3-Phosphonooxypyruvate + NADH + H+ (R01513, EC 1.1.1.95). Catalysed by D-3-phosphoglycerate dehydrogenase / 2-oxoglutarate reductase: serA (HWD60_07035), HWD60_11325.
2. 3-Phosphonooxypyruvate => O-Phospho-L-serine. O-Phospho-L-serine + 2-Oxoglutarate <=> 3-Phosphonooxypyruvate + L-Glutamate (R04173, EC 2.6.1.52). Catalysed by phosphoserine aminotransferase: HWD60_11320.
3. O-Phospho-L-serine => L-Serine. Reaction R00582. No gene is listed for this step.

[Further reactions]
4-Hydroxybutyryl-CoA <=> Crotonoyl-CoA. 4-Hydroxybutyryl-CoA <=> Crotonoyl-CoA + H2O (R10782, EC 4.2.1.120). Catalysed by 4-hydroxybutyryl-CoA dehydratase / vinylacetyl-CoA-Delta-isomerase: HWD60_00500.
Hydrogen peroxide => Oxygen. 2 Hydrogen peroxide <=> Oxygen + 2 H2O (R00009, EC 1.11.1.6). Catalysed by catalase: HWD60_01990, HWD60_07605, HWD60_14945.
Glycine => L-Serine. 5,10-Methylenetetrahydrofolate + Glycine + H2O <=> Tetrahydrofolate + L-Serine (R00945, EC 2.1.2.1). Catalysed by glycine hydroxymethyltransferase: HWD60_14470.
Acetyl phosphate <=> Acetyl-CoA. Acetyl-CoA + Orthophosphate <=> CoA + Acetyl phosphate (R00230, EC 2.3.1.8). Catalysed by phosphate acetyltransferase: HWD60_12485.
Acetate => Acetyl-CoA. ATP + Acetate + CoA <=> AMP + Diphosphate + Acetyl-CoA (R00235, EC 6.2.1.1). Catalysed by acetyl-CoA synthetase: acsA (HWD60_04275), acs (HWD60_04350), HWD60_07835, HWD60_19745.
10-Formyltetrahydrofolate => 5,10-Methenyltetrahydrofolate. 5,10-Methenyltetrahydrofolate + H2O <=> 10-Formyltetrahydrofolate + H+ (R01655, EC 3.5.4.9). Catalysed by methylenetetrahydrofolate dehydrogenase (NADP+) / methenyltetrahydrofolate cyclohydrolase: folD (HWD60_15330).
5,10-Methenyltetrahydrofolate => 5,10-Methylenetetrahydrofolate. 5,10-Methylenetetrahydrofolate + NADP+ <=> 5,10-Methenyltetrahydrofolate + NADPH (R01220, EC 1.5.1.5). Catalysed by methylenetetrahydrofolate dehydrogenase (NADP+) / methenyltetrahydrofolate cyclohydrolase: folD.
Propanoyl-CoA => Propenoyl-CoA. Electron-transferring flavoprotein + Propanoyl-CoA <=> Reduced electron-transferring flavoprotein + Propenoyl-CoA (R04432, EC 1.3.8.1). Catalysed by butyryl-CoA dehydrogenase: HWD60_19750.
3-Oxopropanoate => Acetyl-CoA. 3-Oxopropanoate + CoA + NAD+ <=> Acetyl-CoA + CO2 + NADH + H+ (R00705, EC 1.2.1.18, 1.2.1.27). Catalysed by malonate-semialdehyde dehydrogenase (acetylating) / methylmalonate-semialdehyde dehydrogenase: HWD60_16935.
3-Oxopropanoate => Acetyl-CoA. 3-Oxopropanoate + CoA + NADP+ <=> Acetyl-CoA + CO2 + NADPH + H+ (R00706, EC 1.2.1.18). Catalysed by malonate-semialdehyde dehydrogenase (acetylating) / methylmalonate-semialdehyde dehydrogenase: HWD60_16935.
D-Ribose 5-phosphate <=> 5-Phospho-alpha-D-ribose 1-diphosphate. ATP + D-Ribose 5-phosphate <=> AMP + 5-Phospho-alpha-D-ribose 1-diphosphate (R01049, EC 2.7.6.1). Catalysed by ribose-phosphate pyrophosphokinase: HWD60_13215.
(Z)-But-2-ene-1,2,3-tricarboxylate <=> (2S,3R)-3-Hydroxybutane-1,2,3-tricarboxylate. (2S,3R)-3-Hydroxybutane-1,2,3-tricarboxylate <=> (Z)-But-2-ene-1,2,3-tricarboxylate + H2O (R04425, EC 4.2.1.99). Catalysed by aconitate hydratase A / 2-methylisocitrate dehydratase: acnA.
(S)-Malate <=> Acetyl-CoA + Glyoxylate. (S)-Malate + CoA <=> Acetyl-CoA + H2O + Glyoxylate (R00472, EC 2.3.3.9). Catalysed by malate synthase: aceB (HWD60_16370).
Butanoyl-CoA => Crotonoyl-CoA. Butanoyl-CoA + FAD <=> FADH2 + Crotonoyl-CoA (R01175, EC 1.3.8.1). Catalysed by butyryl-CoA dehydrogenase: HWD60_19750.
(S)-3-Hydroxybutanoyl-CoA <=> Acetoacetyl-CoA. (S)-3-Hydroxybutanoyl-CoA + NADP+ <=> Acetoacetyl-CoA + NADPH + H+ (R01976, EC 1.1.1.157). Catalysed by 3-hydroxybutyryl-CoA dehydrogenase: HWD60_04430, HWD60_07485, HWD60_19030.
2-Oxoglutarate => Succinyl-CoA. 2-Oxoglutarate + CoA + NAD+ <=> Succinyl-CoA + CO2 + NADH + H+ (R08549, EC 1.2.1.105). Catalysed by 2-oxoglutarate dehydrogenase E1 component: HWD60_13450; dihydrolipoyl dehydrogenase: HWD60_07445, lpdA.
alpha-D-Glucose 6-phosphate <=> beta-D-Fructose 6-phosphate (R02740, EC 5.3.1.9). Catalysed by glucose-6-phosphate isomerase: pgi.
Formaldehyde => Formate. 2 Formaldehyde + H2O <=> Formate + Methanol (R00614, EC 1.2.98.1). Catalysed by formaldehyde dismutase / methanol dehydrogenase: mdo (HWD60_01710).
Formaldehyde => Formate. S-(Hydroxymethyl)glutathione + NAD+ <=> S-Formylglutathione + NADH + H+ (R06983, EC 1.1.1.284). Catalysed by S-(hydroxymethyl)glutathione dehydrogenase / alcohol dehydrogenase: HWD60_15880.
Links beta-D-Glucose and D-Glucono-1,5-lactone. beta-D-Glucose + NAD+ <=> D-Glucono-1,5-lactone + NADH + H+ (R01520, EC 1.1.1.47). Catalysed by glucose 1-dehydrogenase: HWD60_15440, HWD60_15485.
D-Glucono-1,5-lactone => D-Gluconic acid. D-Glucono-1,5-lactone + H2O <=> D-Gluconic acid (R01519, EC 3.1.1.17). Catalysed by gluconolactonase: HWD60_15420.
Links beta-D-Glucose and D-Glucono-1,5-lactone. beta-D-Glucose + NADP+ <=> D-Glucono-1,5-lactone + NADPH + H+ (R01521, EC 1.1.1.47). Catalysed by glucose 1-dehydrogenase: HWD60_15440, HWD60_15485.

[Modules complete in this genome]
Cysteine biosynthesis, serine => cysteine (M00021)
Citrate cycle, first carbon oxidation, oxaloacetate => 2-oxoglutarate (M00010)
Citrate cycle, second carbon oxidation, 2-oxoglutarate => oxaloacetate (M00011)
Glycolysis, core module involving three-carbon compounds (M00002)
PRPP biosynthesis, ribose-5P => PRPP (M00005)
Glycolysis (Embden-Meyerhof pathway), glucose => pyruvate (M00001)
Citrate cycle (TCA cycle, Krebs cycle) (M00009)
Pyruvate oxidation, pyruvate => acetyl-CoA (M00307)
CAM (Crassulacean acid metabolism), light (M00169)
